Estrogen metabolism in Homo sapiens (part 4 of 4)
Subsystem of ecModel_batch (SysBioChalmers/EnzymeConstrained_humanModels), a genome-scale metabolic model of Homo sapiens. It holds 665 reactions and 25 genes.

500. (reversible) (No4) (HMR_2074_REVNo4)
   2.0276e-07 prot_O43708 [extracellular] + pmet_HMR_2074_REV [endoplasmic reticulum] → 2-hydroxyestrone-4-S-glutathione [endoplasmic reticulum]
   Genes: GSTZ1

501. (reversible) (No5) (HMR_2074_REVNo5)
   2.0276e-07 prot_P09488 [extracellular] + pmet_HMR_2074_REV [endoplasmic reticulum] → 2-hydroxyestrone-4-S-glutathione [endoplasmic reticulum]
   Genes: GSTM1

502. (reversible) (No6) (HMR_2074_REVNo6)
   2.0276e-07 prot_O14880 [extracellular] + pmet_HMR_2074_REV [endoplasmic reticulum] → 2-hydroxyestrone-4-S-glutathione [endoplasmic reticulum]
   Genes: MGST3

503. (reversible) (No7) (HMR_2074_REVNo7)
   2.0276e-07 prot_P78417 [extracellular] + pmet_HMR_2074_REV [endoplasmic reticulum] → 2-hydroxyestrone-4-S-glutathione [endoplasmic reticulum]
   Genes: GSTO1

504. (reversible) (No8) (HMR_2074_REVNo8)
   2.0276e-07 prot_Q03013 [extracellular] + pmet_HMR_2074_REV [endoplasmic reticulum] → 2-hydroxyestrone-4-S-glutathione [endoplasmic reticulum]
   Genes: GSTM4

505. (reversible) (No9) (HMR_2074_REVNo9)
   2.0276e-07 prot_O15217 [extracellular] + pmet_HMR_2074_REV [endoplasmic reticulum] → 2-hydroxyestrone-4-S-glutathione [endoplasmic reticulum]
   Genes: GSTA4

506. (reversible) (No10) (HMR_2074_REVNo10)
   2.0276e-07 prot_Q9Y2Q3 [extracellular] + pmet_HMR_2074_REV [endoplasmic reticulum] → 2-hydroxyestrone-4-S-glutathione [endoplasmic reticulum]
   Genes: GSTK1

507. (No2) (HMR_2070No2)
   2.8935e-08 prot_P09211 [extracellular] + pmet_HMR_2070 [endoplasmic reticulum] → estrone-2,3-quinone [endoplasmic reticulum] + GSH [endoplasmic reticulum]
   Genes: GSTP1

508. (No3) (HMR_2070No3)
   2.8935e-08 prot_Q99735 [extracellular] + pmet_HMR_2070 [endoplasmic reticulum] → estrone-2,3-quinone [endoplasmic reticulum] + GSH [endoplasmic reticulum]
   Genes: MGST2

509. (No4) (HMR_2070No4)
   2.8935e-08 prot_O43708 [extracellular] + pmet_HMR_2070 [endoplasmic reticulum] → estrone-2,3-quinone [endoplasmic reticulum] + GSH [endoplasmic reticulum]
   Genes: GSTZ1

510. (No5) (HMR_2070No5)
   2.8935e-08 prot_P09488 [extracellular] + pmet_HMR_2070 [endoplasmic reticulum] → estrone-2,3-quinone [endoplasmic reticulum] + GSH [endoplasmic reticulum]
   Genes: GSTM1

511. (No6) (HMR_2070No6)
   2.8935e-08 prot_O14880 [extracellular] + pmet_HMR_2070 [endoplasmic reticulum] → estrone-2,3-quinone [endoplasmic reticulum] + GSH [endoplasmic reticulum]
   Genes: MGST3

512. (No7) (HMR_2070No7)
   2.8935e-08 prot_P78417 [extracellular] + pmet_HMR_2070 [endoplasmic reticulum] → estrone-2,3-quinone [endoplasmic reticulum] + GSH [endoplasmic reticulum]
   Genes: GSTO1

513. (No8) (HMR_2070No8)
   2.8935e-08 prot_Q03013 [extracellular] + pmet_HMR_2070 [endoplasmic reticulum] → estrone-2,3-quinone [endoplasmic reticulum] + GSH [endoplasmic reticulum]
   Genes: GSTM4

514. (No9) (HMR_2070No9)
   2.8935e-08 prot_O15217 [extracellular] + pmet_HMR_2070 [endoplasmic reticulum] → estrone-2,3-quinone [endoplasmic reticulum] + GSH [endoplasmic reticulum]
   Genes: GSTA4

515. (No10) (HMR_2070No10)
   2.8935e-08 prot_Q9Y2Q3 [extracellular] + pmet_HMR_2070 [endoplasmic reticulum] → estrone-2,3-quinone [endoplasmic reticulum] + GSH [endoplasmic reticulum]
   Genes: GSTK1

516. (arm) (arm_HMR_2071)
   2-hydroxyestrone-1-S-glutathione → pmet_HMR_2071  (peroxisome)
   Genes: MGST1 or GSTP1 or MGST2 or GSTZ1 or GSTM1 or MGST3 or GSTO1 or GSTM4 or GSTA4 or GSTK1

517. (No1) (HMR_2071No1)
   2.8935e-08 prot_P10620 [extracellular] + pmet_HMR_2071 [peroxisome] → estrone-2,3-quinone [peroxisome] + GSH [peroxisome]
   Genes: MGST1

518. (reversible) (arm) (arm_HMR_2071_REV)
   estrone-2,3-quinone + GSH → pmet_HMR_2071_REV  (peroxisome)
   Genes: MGST1 or GSTP1 or MGST2 or GSTZ1 or GSTM1 or MGST3 or GSTO1 or GSTM4 or GSTA4 or GSTK1

519. (reversible) (No1) (HMR_2071_REVNo1)
   2.0276e-07 prot_P10620 [extracellular] + pmet_HMR_2071_REV [peroxisome] → 2-hydroxyestrone-1-S-glutathione [peroxisome]
   Genes: MGST1

520. (reversible) (No2) (HMR_2071_REVNo2)
   2.0276e-07 prot_P09211 [extracellular] + pmet_HMR_2071_REV [peroxisome] → 2-hydroxyestrone-1-S-glutathione [peroxisome]
   Genes: GSTP1

521. (reversible) (No3) (HMR_2071_REVNo3)
   2.0276e-07 prot_Q99735 [extracellular] + pmet_HMR_2071_REV [peroxisome] → 2-hydroxyestrone-1-S-glutathione [peroxisome]
   Genes: MGST2

522. (reversible) (No4) (HMR_2071_REVNo4)
   2.0276e-07 prot_O43708 [extracellular] + pmet_HMR_2071_REV [peroxisome] → 2-hydroxyestrone-1-S-glutathione [peroxisome]
   Genes: GSTZ1

523. (reversible) (No5) (HMR_2071_REVNo5)
   2.0276e-07 prot_P09488 [extracellular] + pmet_HMR_2071_REV [peroxisome] → 2-hydroxyestrone-1-S-glutathione [peroxisome]
   Genes: GSTM1

524. (reversible) (No6) (HMR_2071_REVNo6)
   2.0276e-07 prot_O14880 [extracellular] + pmet_HMR_2071_REV [peroxisome] → 2-hydroxyestrone-1-S-glutathione [peroxisome]
   Genes: MGST3

525. (reversible) (No7) (HMR_2071_REVNo7)
   2.0276e-07 prot_P78417 [extracellular] + pmet_HMR_2071_REV [peroxisome] → 2-hydroxyestrone-1-S-glutathione [peroxisome]
   Genes: GSTO1

526. (reversible) (No8) (HMR_2071_REVNo8)
   2.0276e-07 prot_Q03013 [extracellular] + pmet_HMR_2071_REV [peroxisome] → 2-hydroxyestrone-1-S-glutathione [peroxisome]
   Genes: GSTM4

527. (reversible) (No9) (HMR_2071_REVNo9)
   2.0276e-07 prot_O15217 [extracellular] + pmet_HMR_2071_REV [peroxisome] → 2-hydroxyestrone-1-S-glutathione [peroxisome]
   Genes: GSTA4

528. (reversible) (No10) (HMR_2071_REVNo10)
   2.0276e-07 prot_Q9Y2Q3 [extracellular] + pmet_HMR_2071_REV [peroxisome] → 2-hydroxyestrone-1-S-glutathione [peroxisome]
   Genes: GSTK1

529. (reversible) (arm) (arm_HMR_2075_REV)
   estrone-2,3-quinone + GSH → pmet_HMR_2075_REV  (peroxisome)
   Genes: MGST1 or GSTP1 or MGST2 or GSTZ1 or GSTM1 or MGST3 or GSTO1 or GSTM4 or GSTA4 or GSTK1

530. (reversible) (No1) (HMR_2075_REVNo1)
   2.0276e-07 prot_P10620 [extracellular] + pmet_HMR_2075_REV [peroxisome] → 2-hydroxyestrone-4-S-glutathione [peroxisome]
   Genes: MGST1

531. (arm) (arm_HMR_2075)
   2-hydroxyestrone-4-S-glutathione → pmet_HMR_2075  (peroxisome)
   Genes: MGST1 or GSTP1 or MGST2 or GSTZ1 or GSTM1 or MGST3 or GSTO1 or GSTM4 or GSTA4 or GSTK1

532. (No1) (HMR_2075No1)
   2.8935e-08 prot_P10620 [extracellular] + pmet_HMR_2075 [peroxisome] → estrone-2,3-quinone [peroxisome] + GSH [peroxisome]
   Genes: MGST1

533. (arm) (arm_HMR_2098)
   17beta-estradiol-3,4-quinone + GSH → pmet_HMR_2098  (peroxisome)
   Genes: MGST1 or GSTP1 or MGST2 or GSTZ1 or GSTM1 or MGST3 or GSTO1 or GSTM4 or GSTA4 or GSTK1

534. (No1) (HMR_2098No1)
   2.0276e-07 prot_P10620 [extracellular] + pmet_HMR_2098 [peroxisome] → 4-hydroxy-17beta-estradiol-2-S-glutathione [peroxisome]
   Genes: MGST1

535. (reversible) (arm) (arm_HMR_2098_REV)
   4-hydroxy-17beta-estradiol-2-S-glutathione → pmet_HMR_2098_REV  (peroxisome)
   Genes: MGST1 or GSTP1 or MGST2 or GSTZ1 or GSTM1 or MGST3 or GSTO1 or GSTM4 or GSTA4 or GSTK1

536. (reversible) (No1) (HMR_2098_REVNo1)
   2.8935e-08 prot_P10620 [extracellular] + pmet_HMR_2098_REV [peroxisome] → 17beta-estradiol-3,4-quinone [peroxisome] + GSH [peroxisome]
   Genes: MGST1

537. (arm) (arm_HMR_2109)
   17beta-estradiol-2,3-quinone + GSH → pmet_HMR_2109  (peroxisome)
   Genes: MGST1 or GSTP1 or MGST2 or GSTZ1 or GSTM1 or MGST3 or GSTO1 or GSTM4 or GSTA4 or GSTK1

538. (No1) (HMR_2109No1)
   2.0276e-07 prot_P10620 [extracellular] + pmet_HMR_2109 [peroxisome] → 2-hydroxy-17beta-estradiol-4-S-glutathione [peroxisome]
   Genes: MGST1

539. (reversible) (arm) (arm_HMR_2109_REV)
   2-hydroxy-17beta-estradiol-4-S-glutathione → pmet_HMR_2109_REV  (peroxisome)
   Genes: MGST1 or GSTP1 or MGST2 or GSTZ1 or GSTM1 or MGST3 or GSTO1 or GSTM4 or GSTA4 or GSTK1

540. (reversible) (No1) (HMR_2109_REVNo1)
   2.8935e-08 prot_P10620 [extracellular] + pmet_HMR_2109_REV [peroxisome] → 17beta-estradiol-2,3-quinone [peroxisome] + GSH [peroxisome]
   Genes: MGST1

541. (arm) (arm_HMR_2113)
   17beta-estradiol-2,3-quinone + GSH → pmet_HMR_2113  (peroxisome)
   Genes: MGST1 or GSTP1 or MGST2 or GSTZ1 or GSTM1 or MGST3 or GSTO1 or GSTM4 or GSTA4 or GSTK1

542. (No1) (HMR_2113No1)
   2.0276e-07 prot_P10620 [extracellular] + pmet_HMR_2113 [peroxisome] → 2-hydroxy-17beta-estradiol-1-S-glutathione [peroxisome]
   Genes: MGST1

543. (reversible) (arm) (arm_HMR_2113_REV)
   2-hydroxy-17beta-estradiol-1-S-glutathione → pmet_HMR_2113_REV  (peroxisome)
   Genes: MGST1 or GSTP1 or MGST2 or GSTZ1 or GSTM1 or MGST3 or GSTO1 or GSTM4 or GSTA4 or GSTK1

544. (reversible) (No1) (HMR_2113_REVNo1)
   2.8935e-08 prot_P10620 [extracellular] + pmet_HMR_2113_REV [peroxisome] → 17beta-estradiol-2,3-quinone [peroxisome] + GSH [peroxisome]
   Genes: MGST1

545. (reversible) (arm) (arm_HMR_2086_REV)
   estrone-3,4-quinone + GSH → pmet_HMR_2086_REV  (peroxisome)
   Genes: MGST1 or GSTP1 or MGST2 or GSTZ1 or GSTM1 or MGST3 or GSTO1 or GSTM4 or GSTA4 or GSTK1

546. (reversible) (No1) (HMR_2086_REVNo1)
   2.0276e-07 prot_P10620 [extracellular] + pmet_HMR_2086_REV [peroxisome] → 4-hydroxyestrone-2-S-glutathione [peroxisome]
   Genes: MGST1

547. (arm) (arm_HMR_2086)
   4-hydroxyestrone-2-S-glutathione → pmet_HMR_2086  (peroxisome)
   Genes: MGST1 or GSTP1 or MGST2 or GSTZ1 or GSTM1 or MGST3 or GSTO1 or GSTM4 or GSTA4 or GSTK1

548. (No1) (HMR_2086No1)
   2.8935e-08 prot_P10620 [extracellular] + pmet_HMR_2086 [peroxisome] → estrone-3,4-quinone [peroxisome] + GSH [peroxisome]
   Genes: MGST1

549. (No2) (HMR_2086No2)
   2.8935e-08 prot_P09211 [extracellular] + pmet_HMR_2086 [peroxisome] → estrone-3,4-quinone [peroxisome] + GSH [peroxisome]
   Genes: GSTP1

550. (No3) (HMR_2086No3)
   2.8935e-08 prot_Q99735 [extracellular] + pmet_HMR_2086 [peroxisome] → estrone-3,4-quinone [peroxisome] + GSH [peroxisome]
   Genes: MGST2

551. (No4) (HMR_2086No4)
   2.8935e-08 prot_O43708 [extracellular] + pmet_HMR_2086 [peroxisome] → estrone-3,4-quinone [peroxisome] + GSH [peroxisome]
   Genes: GSTZ1

552. (No5) (HMR_2086No5)
   2.8935e-08 prot_P09488 [extracellular] + pmet_HMR_2086 [peroxisome] → estrone-3,4-quinone [peroxisome] + GSH [peroxisome]
   Genes: GSTM1

553. (No6) (HMR_2086No6)
   2.8935e-08 prot_O14880 [extracellular] + pmet_HMR_2086 [peroxisome] → estrone-3,4-quinone [peroxisome] + GSH [peroxisome]
   Genes: MGST3

554. (No7) (HMR_2086No7)
   2.8935e-08 prot_P78417 [extracellular] + pmet_HMR_2086 [peroxisome] → estrone-3,4-quinone [peroxisome] + GSH [peroxisome]
   Genes: GSTO1

555. (No8) (HMR_2086No8)
   2.8935e-08 prot_Q03013 [extracellular] + pmet_HMR_2086 [peroxisome] → estrone-3,4-quinone [peroxisome] + GSH [peroxisome]
   Genes: GSTM4

556. (No9) (HMR_2086No9)
   2.8935e-08 prot_O15217 [extracellular] + pmet_HMR_2086 [peroxisome] → estrone-3,4-quinone [peroxisome] + GSH [peroxisome]
   Genes: GSTA4

557. (No10) (HMR_2086No10)
   2.8935e-08 prot_Q9Y2Q3 [extracellular] + pmet_HMR_2086 [peroxisome] → estrone-3,4-quinone [peroxisome] + GSH [peroxisome]
   Genes: GSTK1

558. (reversible) (No2) (HMR_2086_REVNo2)
   2.0276e-07 prot_P09211 [extracellular] + pmet_HMR_2086_REV [peroxisome] → 4-hydroxyestrone-2-S-glutathione [peroxisome]
   Genes: GSTP1

559. (reversible) (No3) (HMR_2086_REVNo3)
   2.0276e-07 prot_Q99735 [extracellular] + pmet_HMR_2086_REV [peroxisome] → 4-hydroxyestrone-2-S-glutathione [peroxisome]
   Genes: MGST2

560. (reversible) (No4) (HMR_2086_REVNo4)
   2.0276e-07 prot_O43708 [extracellular] + pmet_HMR_2086_REV [peroxisome] → 4-hydroxyestrone-2-S-glutathione [peroxisome]
   Genes: GSTZ1

561. (reversible) (No5) (HMR_2086_REVNo5)
   2.0276e-07 prot_P09488 [extracellular] + pmet_HMR_2086_REV [peroxisome] → 4-hydroxyestrone-2-S-glutathione [peroxisome]
   Genes: GSTM1

562. (reversible) (No6) (HMR_2086_REVNo6)
   2.0276e-07 prot_O14880 [extracellular] + pmet_HMR_2086_REV [peroxisome] → 4-hydroxyestrone-2-S-glutathione [peroxisome]
   Genes: MGST3

563. (reversible) (No7) (HMR_2086_REVNo7)
   2.0276e-07 prot_P78417 [extracellular] + pmet_HMR_2086_REV [peroxisome] → 4-hydroxyestrone-2-S-glutathione [peroxisome]
   Genes: GSTO1

564. (reversible) (No8) (HMR_2086_REVNo8)
   2.0276e-07 prot_Q03013 [extracellular] + pmet_HMR_2086_REV [peroxisome] → 4-hydroxyestrone-2-S-glutathione [peroxisome]
   Genes: GSTM4

565. (reversible) (No9) (HMR_2086_REVNo9)
   2.0276e-07 prot_O15217 [extracellular] + pmet_HMR_2086_REV [peroxisome] → 4-hydroxyestrone-2-S-glutathione [peroxisome]
   Genes: GSTA4

566. (reversible) (No10) (HMR_2086_REVNo10)
   2.0276e-07 prot_Q9Y2Q3 [extracellular] + pmet_HMR_2086_REV [peroxisome] → 4-hydroxyestrone-2-S-glutathione [peroxisome]
   Genes: GSTK1

567. (reversible) (No2) (HMR_2113_REVNo2)
   2.8935e-08 prot_P09211 [extracellular] + pmet_HMR_2113_REV [peroxisome] → 17beta-estradiol-2,3-quinone [peroxisome] + GSH [peroxisome]
   Genes: GSTP1

568. (reversible) (No3) (HMR_2113_REVNo3)
   2.8935e-08 prot_Q99735 [extracellular] + pmet_HMR_2113_REV [peroxisome] → 17beta-estradiol-2,3-quinone [peroxisome] + GSH [peroxisome]
   Genes: MGST2

569. (reversible) (No4) (HMR_2113_REVNo4)
   2.8935e-08 prot_O43708 [extracellular] + pmet_HMR_2113_REV [peroxisome] → 17beta-estradiol-2,3-quinone [peroxisome] + GSH [peroxisome]
   Genes: GSTZ1

570. (reversible) (No5) (HMR_2113_REVNo5)
   2.8935e-08 prot_P09488 [extracellular] + pmet_HMR_2113_REV [peroxisome] → 17beta-estradiol-2,3-quinone [peroxisome] + GSH [peroxisome]
   Genes: GSTM1

571. (reversible) (No6) (HMR_2113_REVNo6)
   2.8935e-08 prot_O14880 [extracellular] + pmet_HMR_2113_REV [peroxisome] → 17beta-estradiol-2,3-quinone [peroxisome] + GSH [peroxisome]
   Genes: MGST3

572. (reversible) (No7) (HMR_2113_REVNo7)
   2.8935e-08 prot_P78417 [extracellular] + pmet_HMR_2113_REV [peroxisome] → 17beta-estradiol-2,3-quinone [peroxisome] + GSH [peroxisome]
   Genes: GSTO1

573. (reversible) (No8) (HMR_2113_REVNo8)
   2.8935e-08 prot_Q03013 [extracellular] + pmet_HMR_2113_REV [peroxisome] → 17beta-estradiol-2,3-quinone [peroxisome] + GSH [peroxisome]
   Genes: GSTM4

574. (reversible) (No9) (HMR_2113_REVNo9)
   2.8935e-08 prot_O15217 [extracellular] + pmet_HMR_2113_REV [peroxisome] → 17beta-estradiol-2,3-quinone [peroxisome] + GSH [peroxisome]
   Genes: GSTA4

575. (reversible) (No10) (HMR_2113_REVNo10)
   2.8935e-08 prot_Q9Y2Q3 [extracellular] + pmet_HMR_2113_REV [peroxisome] → 17beta-estradiol-2,3-quinone [peroxisome] + GSH [peroxisome]
   Genes: GSTK1

576. (No2) (HMR_2113No2)
   2.0276e-07 prot_P09211 [extracellular] + pmet_HMR_2113 [peroxisome] → 2-hydroxy-17beta-estradiol-1-S-glutathione [peroxisome]
   Genes: GSTP1

577. (No3) (HMR_2113No3)
   2.0276e-07 prot_Q99735 [extracellular] + pmet_HMR_2113 [peroxisome] → 2-hydroxy-17beta-estradiol-1-S-glutathione [peroxisome]
   Genes: MGST2

578. (No4) (HMR_2113No4)
   2.0276e-07 prot_O43708 [extracellular] + pmet_HMR_2113 [peroxisome] → 2-hydroxy-17beta-estradiol-1-S-glutathione [peroxisome]
   Genes: GSTZ1

579. (No5) (HMR_2113No5)
   2.0276e-07 prot_P09488 [extracellular] + pmet_HMR_2113 [peroxisome] → 2-hydroxy-17beta-estradiol-1-S-glutathione [peroxisome]
   Genes: GSTM1

580. (No6) (HMR_2113No6)
   2.0276e-07 prot_O14880 [extracellular] + pmet_HMR_2113 [peroxisome] → 2-hydroxy-17beta-estradiol-1-S-glutathione [peroxisome]
   Genes: MGST3

581. (No7) (HMR_2113No7)
   2.0276e-07 prot_P78417 [extracellular] + pmet_HMR_2113 [peroxisome] → 2-hydroxy-17beta-estradiol-1-S-glutathione [peroxisome]
   Genes: GSTO1

582. (No8) (HMR_2113No8)
   2.0276e-07 prot_Q03013 [extracellular] + pmet_HMR_2113 [peroxisome] → 2-hydroxy-17beta-estradiol-1-S-glutathione [peroxisome]
   Genes: GSTM4

583. (No9) (HMR_2113No9)
   2.0276e-07 prot_O15217 [extracellular] + pmet_HMR_2113 [peroxisome] → 2-hydroxy-17beta-estradiol-1-S-glutathione [peroxisome]
   Genes: GSTA4

584. (No10) (HMR_2113No10)
   2.0276e-07 prot_Q9Y2Q3 [extracellular] + pmet_HMR_2113 [peroxisome] → 2-hydroxy-17beta-estradiol-1-S-glutathione [peroxisome]
   Genes: GSTK1

585. (reversible) (No2) (HMR_2109_REVNo2)
   2.8935e-08 prot_P09211 [extracellular] + pmet_HMR_2109_REV [peroxisome] → 17beta-estradiol-2,3-quinone [peroxisome] + GSH [peroxisome]
   Genes: GSTP1

586. (reversible) (No3) (HMR_2109_REVNo3)
   2.8935e-08 prot_Q99735 [extracellular] + pmet_HMR_2109_REV [peroxisome] → 17beta-estradiol-2,3-quinone [peroxisome] + GSH [peroxisome]
   Genes: MGST2

587. (reversible) (No4) (HMR_2109_REVNo4)
   2.8935e-08 prot_O43708 [extracellular] + pmet_HMR_2109_REV [peroxisome] → 17beta-estradiol-2,3-quinone [peroxisome] + GSH [peroxisome]
   Genes: GSTZ1

588. (reversible) (No5) (HMR_2109_REVNo5)
   2.8935e-08 prot_P09488 [extracellular] + pmet_HMR_2109_REV [peroxisome] → 17beta-estradiol-2,3-quinone [peroxisome] + GSH [peroxisome]
   Genes: GSTM1

589. (reversible) (No6) (HMR_2109_REVNo6)
   2.8935e-08 prot_O14880 [extracellular] + pmet_HMR_2109_REV [peroxisome] → 17beta-estradiol-2,3-quinone [peroxisome] + GSH [peroxisome]
   Genes: MGST3

590. (reversible) (No7) (HMR_2109_REVNo7)
   2.8935e-08 prot_P78417 [extracellular] + pmet_HMR_2109_REV [peroxisome] → 17beta-estradiol-2,3-quinone [peroxisome] + GSH [peroxisome]
   Genes: GSTO1

591. (reversible) (No8) (HMR_2109_REVNo8)
   2.8935e-08 prot_Q03013 [extracellular] + pmet_HMR_2109_REV [peroxisome] → 17beta-estradiol-2,3-quinone [peroxisome] + GSH [peroxisome]
   Genes: GSTM4

592. (reversible) (No9) (HMR_2109_REVNo9)
   2.8935e-08 prot_O15217 [extracellular] + pmet_HMR_2109_REV [peroxisome] → 17beta-estradiol-2,3-quinone [peroxisome] + GSH [peroxisome]
   Genes: GSTA4

593. (reversible) (No10) (HMR_2109_REVNo10)
   2.8935e-08 prot_Q9Y2Q3 [extracellular] + pmet_HMR_2109_REV [peroxisome] → 17beta-estradiol-2,3-quinone [peroxisome] + GSH [peroxisome]
   Genes: GSTK1

594. (No2) (HMR_2109No2)
   2.0276e-07 prot_P09211 [extracellular] + pmet_HMR_2109 [peroxisome] → 2-hydroxy-17beta-estradiol-4-S-glutathione [peroxisome]
   Genes: GSTP1

595. (No3) (HMR_2109No3)
   2.0276e-07 prot_Q99735 [extracellular] + pmet_HMR_2109 [peroxisome] → 2-hydroxy-17beta-estradiol-4-S-glutathione [peroxisome]
   Genes: MGST2

596. (No4) (HMR_2109No4)
   2.0276e-07 prot_O43708 [extracellular] + pmet_HMR_2109 [peroxisome] → 2-hydroxy-17beta-estradiol-4-S-glutathione [peroxisome]
   Genes: GSTZ1

597. (No5) (HMR_2109No5)
   2.0276e-07 prot_P09488 [extracellular] + pmet_HMR_2109 [peroxisome] → 2-hydroxy-17beta-estradiol-4-S-glutathione [peroxisome]
   Genes: GSTM1

598. (No6) (HMR_2109No6)
   2.0276e-07 prot_O14880 [extracellular] + pmet_HMR_2109 [peroxisome] → 2-hydroxy-17beta-estradiol-4-S-glutathione [peroxisome]
   Genes: MGST3

599. (No7) (HMR_2109No7)
   2.0276e-07 prot_P78417 [extracellular] + pmet_HMR_2109 [peroxisome] → 2-hydroxy-17beta-estradiol-4-S-glutathione [peroxisome]
   Genes: GSTO1

600. (No8) (HMR_2109No8)
   2.0276e-07 prot_Q03013 [extracellular] + pmet_HMR_2109 [peroxisome] → 2-hydroxy-17beta-estradiol-4-S-glutathione [peroxisome]
   Genes: GSTM4

601. (No9) (HMR_2109No9)
   2.0276e-07 prot_O15217 [extracellular] + pmet_HMR_2109 [peroxisome] → 2-hydroxy-17beta-estradiol-4-S-glutathione [peroxisome]
   Genes: GSTA4

602. (No10) (HMR_2109No10)
   2.0276e-07 prot_Q9Y2Q3 [extracellular] + pmet_HMR_2109 [peroxisome] → 2-hydroxy-17beta-estradiol-4-S-glutathione [peroxisome]
   Genes: GSTK1

603. (reversible) (No2) (HMR_2098_REVNo2)
   2.8935e-08 prot_P09211 [extracellular] + pmet_HMR_2098_REV [peroxisome] → 17beta-estradiol-3,4-quinone [peroxisome] + GSH [peroxisome]
   Genes: GSTP1

604. (reversible) (No3) (HMR_2098_REVNo3)
   2.8935e-08 prot_Q99735 [extracellular] + pmet_HMR_2098_REV [peroxisome] → 17beta-estradiol-3,4-quinone [peroxisome] + GSH [peroxisome]
   Genes: MGST2

605. (reversible) (No4) (HMR_2098_REVNo4)
   2.8935e-08 prot_O43708 [extracellular] + pmet_HMR_2098_REV [peroxisome] → 17beta-estradiol-3,4-quinone [peroxisome] + GSH [peroxisome]
   Genes: GSTZ1

606. (reversible) (No5) (HMR_2098_REVNo5)
   2.8935e-08 prot_P09488 [extracellular] + pmet_HMR_2098_REV [peroxisome] → 17beta-estradiol-3,4-quinone [peroxisome] + GSH [peroxisome]
   Genes: GSTM1

607. (reversible) (No6) (HMR_2098_REVNo6)
   2.8935e-08 prot_O14880 [extracellular] + pmet_HMR_2098_REV [peroxisome] → 17beta-estradiol-3,4-quinone [peroxisome] + GSH [peroxisome]
   Genes: MGST3

608. (reversible) (No7) (HMR_2098_REVNo7)
   2.8935e-08 prot_P78417 [extracellular] + pmet_HMR_2098_REV [peroxisome] → 17beta-estradiol-3,4-quinone [peroxisome] + GSH [peroxisome]
   Genes: GSTO1

609. (reversible) (No8) (HMR_2098_REVNo8)
   2.8935e-08 prot_Q03013 [extracellular] + pmet_HMR_2098_REV [peroxisome] → 17beta-estradiol-3,4-quinone [peroxisome] + GSH [peroxisome]
   Genes: GSTM4

610. (reversible) (No9) (HMR_2098_REVNo9)
   2.8935e-08 prot_O15217 [extracellular] + pmet_HMR_2098_REV [peroxisome] → 17beta-estradiol-3,4-quinone [peroxisome] + GSH [peroxisome]
   Genes: GSTA4

611. (reversible) (No10) (HMR_2098_REVNo10)
   2.8935e-08 prot_Q9Y2Q3 [extracellular] + pmet_HMR_2098_REV [peroxisome] → 17beta-estradiol-3,4-quinone [peroxisome] + GSH [peroxisome]
   Genes: GSTK1

612. (No2) (HMR_2098No2)
   2.0276e-07 prot_P09211 [extracellular] + pmet_HMR_2098 [peroxisome] → 4-hydroxy-17beta-estradiol-2-S-glutathione [peroxisome]
   Genes: GSTP1

613. (No3) (HMR_2098No3)
   2.0276e-07 prot_Q99735 [extracellular] + pmet_HMR_2098 [peroxisome] → 4-hydroxy-17beta-estradiol-2-S-glutathione [peroxisome]
   Genes: MGST2

614. (No4) (HMR_2098No4)
   2.0276e-07 prot_O43708 [extracellular] + pmet_HMR_2098 [peroxisome] → 4-hydroxy-17beta-estradiol-2-S-glutathione [peroxisome]
   Genes: GSTZ1

615. (No5) (HMR_2098No5)
   2.0276e-07 prot_P09488 [extracellular] + pmet_HMR_2098 [peroxisome] → 4-hydroxy-17beta-estradiol-2-S-glutathione [peroxisome]
   Genes: GSTM1

616. (No6) (HMR_2098No6)
   2.0276e-07 prot_O14880 [extracellular] + pmet_HMR_2098 [peroxisome] → 4-hydroxy-17beta-estradiol-2-S-glutathione [peroxisome]
   Genes: MGST3

617. (No7) (HMR_2098No7)
   2.0276e-07 prot_P78417 [extracellular] + pmet_HMR_2098 [peroxisome] → 4-hydroxy-17beta-estradiol-2-S-glutathione [peroxisome]
   Genes: GSTO1

618. (No8) (HMR_2098No8)
   2.0276e-07 prot_Q03013 [extracellular] + pmet_HMR_2098 [peroxisome] → 4-hydroxy-17beta-estradiol-2-S-glutathione [peroxisome]
   Genes: GSTM4

619. (No9) (HMR_2098No9)
   2.0276e-07 prot_O15217 [extracellular] + pmet_HMR_2098 [peroxisome] → 4-hydroxy-17beta-estradiol-2-S-glutathione [peroxisome]
   Genes: GSTA4

620. (No10) (HMR_2098No10)
   2.0276e-07 prot_Q9Y2Q3 [extracellular] + pmet_HMR_2098 [peroxisome] → 4-hydroxy-17beta-estradiol-2-S-glutathione [peroxisome]
   Genes: GSTK1

621. (No2) (HMR_2075No2)
   2.8935e-08 prot_P09211 [extracellular] + pmet_HMR_2075 [peroxisome] → estrone-2,3-quinone [peroxisome] + GSH [peroxisome]
   Genes: GSTP1

622. (No3) (HMR_2075No3)
   2.8935e-08 prot_Q99735 [extracellular] + pmet_HMR_2075 [peroxisome] → estrone-2,3-quinone [peroxisome] + GSH [peroxisome]
   Genes: MGST2

623. (No4) (HMR_2075No4)
   2.8935e-08 prot_O43708 [extracellular] + pmet_HMR_2075 [peroxisome] → estrone-2,3-quinone [peroxisome] + GSH [peroxisome]
   Genes: GSTZ1

624. (No5) (HMR_2075No5)
   2.8935e-08 prot_P09488 [extracellular] + pmet_HMR_2075 [peroxisome] → estrone-2,3-quinone [peroxisome] + GSH [peroxisome]
   Genes: GSTM1

625. (No6) (HMR_2075No6)
   2.8935e-08 prot_O14880 [extracellular] + pmet_HMR_2075 [peroxisome] → estrone-2,3-quinone [peroxisome] + GSH [peroxisome]
   Genes: MGST3

626. (No7) (HMR_2075No7)
   2.8935e-08 prot_P78417 [extracellular] + pmet_HMR_2075 [peroxisome] → estrone-2,3-quinone [peroxisome] + GSH [peroxisome]
   Genes: GSTO1

627. (No8) (HMR_2075No8)
   2.8935e-08 prot_Q03013 [extracellular] + pmet_HMR_2075 [peroxisome] → estrone-2,3-quinone [peroxisome] + GSH [peroxisome]
   Genes: GSTM4

628. (No9) (HMR_2075No9)
   2.8935e-08 prot_O15217 [extracellular] + pmet_HMR_2075 [peroxisome] → estrone-2,3-quinone [peroxisome] + GSH [peroxisome]
   Genes: GSTA4

629. (No10) (HMR_2075No10)
   2.8935e-08 prot_Q9Y2Q3 [extracellular] + pmet_HMR_2075 [peroxisome] → estrone-2,3-quinone [peroxisome] + GSH [peroxisome]
   Genes: GSTK1

630. (reversible) (No2) (HMR_2075_REVNo2)
   2.0276e-07 prot_P09211 [extracellular] + pmet_HMR_2075_REV [peroxisome] → 2-hydroxyestrone-4-S-glutathione [peroxisome]
   Genes: GSTP1

631. (reversible) (No3) (HMR_2075_REVNo3)
   2.0276e-07 prot_Q99735 [extracellular] + pmet_HMR_2075_REV [peroxisome] → 2-hydroxyestrone-4-S-glutathione [peroxisome]
   Genes: MGST2

632. (reversible) (No4) (HMR_2075_REVNo4)
   2.0276e-07 prot_O43708 [extracellular] + pmet_HMR_2075_REV [peroxisome] → 2-hydroxyestrone-4-S-glutathione [peroxisome]
   Genes: GSTZ1

633. (reversible) (No5) (HMR_2075_REVNo5)
   2.0276e-07 prot_P09488 [extracellular] + pmet_HMR_2075_REV [peroxisome] → 2-hydroxyestrone-4-S-glutathione [peroxisome]
   Genes: GSTM1

634. (reversible) (No6) (HMR_2075_REVNo6)
   2.0276e-07 prot_O14880 [extracellular] + pmet_HMR_2075_REV [peroxisome] → 2-hydroxyestrone-4-S-glutathione [peroxisome]
   Genes: MGST3

635. (reversible) (No7) (HMR_2075_REVNo7)
   2.0276e-07 prot_P78417 [extracellular] + pmet_HMR_2075_REV [peroxisome] → 2-hydroxyestrone-4-S-glutathione [peroxisome]
   Genes: GSTO1

636. (reversible) (No8) (HMR_2075_REVNo8)
   2.0276e-07 prot_Q03013 [extracellular] + pmet_HMR_2075_REV [peroxisome] → 2-hydroxyestrone-4-S-glutathione [peroxisome]
   Genes: GSTM4

637. (reversible) (No9) (HMR_2075_REVNo9)
   2.0276e-07 prot_O15217 [extracellular] + pmet_HMR_2075_REV [peroxisome] → 2-hydroxyestrone-4-S-glutathione [peroxisome]
   Genes: GSTA4

638. (reversible) (No10) (HMR_2075_REVNo10)
   2.0276e-07 prot_Q9Y2Q3 [extracellular] + pmet_HMR_2075_REV [peroxisome] → 2-hydroxyestrone-4-S-glutathione [peroxisome]
   Genes: GSTK1

639. (No2) (HMR_2071No2)
   2.8935e-08 prot_P09211 [extracellular] + pmet_HMR_2071 [peroxisome] → estrone-2,3-quinone [peroxisome] + GSH [peroxisome]
   Genes: GSTP1

640. (No3) (HMR_2071No3)
   2.8935e-08 prot_Q99735 [extracellular] + pmet_HMR_2071 [peroxisome] → estrone-2,3-quinone [peroxisome] + GSH [peroxisome]
   Genes: MGST2

641. (No4) (HMR_2071No4)
   2.8935e-08 prot_O43708 [extracellular] + pmet_HMR_2071 [peroxisome] → estrone-2,3-quinone [peroxisome] + GSH [peroxisome]
   Genes: GSTZ1

642. (No5) (HMR_2071No5)
   2.8935e-08 prot_P09488 [extracellular] + pmet_HMR_2071 [peroxisome] → estrone-2,3-quinone [peroxisome] + GSH [peroxisome]
   Genes: GSTM1

643. (No6) (HMR_2071No6)
   2.8935e-08 prot_O14880 [extracellular] + pmet_HMR_2071 [peroxisome] → estrone-2,3-quinone [peroxisome] + GSH [peroxisome]
   Genes: MGST3

644. (No7) (HMR_2071No7)
   2.8935e-08 prot_P78417 [extracellular] + pmet_HMR_2071 [peroxisome] → estrone-2,3-quinone [peroxisome] + GSH [peroxisome]
   Genes: GSTO1

645. (No8) (HMR_2071No8)
   2.8935e-08 prot_Q03013 [extracellular] + pmet_HMR_2071 [peroxisome] → estrone-2,3-quinone [peroxisome] + GSH [peroxisome]
   Genes: GSTM4

646. (No9) (HMR_2071No9)
   2.8935e-08 prot_O15217 [extracellular] + pmet_HMR_2071 [peroxisome] → estrone-2,3-quinone [peroxisome] + GSH [peroxisome]
   Genes: GSTA4

647. (No10) (HMR_2071No10)
   2.8935e-08 prot_Q9Y2Q3 [extracellular] + pmet_HMR_2071 [peroxisome] → estrone-2,3-quinone [peroxisome] + GSH [peroxisome]
   Genes: GSTK1

648. (arm) (arm_HMR_2078)
   4-hydroxyestrone + H2O2 → pmet_HMR_2078  (endoplasmic reticulum)
   Genes: TPO or PRDX6

649. (No1) (HMR_2078No1)
   8.0283e-06 prot_P07202 [extracellular] + pmet_HMR_2078 [endoplasmic reticulum] → estrone-3,4-semiquinone [endoplasmic reticulum] + 2 H+ [endoplasmic reticulum] + H2O [endoplasmic reticulum]
   Genes: TPO

650. (reversible) (arm) (arm_HMR_2078_REV)
   estrone-3,4-semiquinone + 2 H+ + H2O → pmet_HMR_2078_REV  (endoplasmic reticulum)
   Genes: TPO or PRDX6

651. (reversible) (No1) (HMR_2078_REVNo1)
   8.0283e-06 prot_P07202 [extracellular] + pmet_HMR_2078_REV [endoplasmic reticulum] → 4-hydroxyestrone [endoplasmic reticulum] + H2O2 [endoplasmic reticulum]
   Genes: TPO

652. (reversible) (No2) (HMR_2078_REVNo2)
   1.3275e-08 prot_P30041 [extracellular] + pmet_HMR_2078_REV [endoplasmic reticulum] → 4-hydroxyestrone [endoplasmic reticulum] + H2O2 [endoplasmic reticulum]
   Genes: PRDX6

653. (No2) (HMR_2078No2)
   2.9026e-07 prot_P30041 [extracellular] + pmet_HMR_2078 [endoplasmic reticulum] → estrone-3,4-semiquinone [endoplasmic reticulum] + 2 H+ [endoplasmic reticulum] + H2O [endoplasmic reticulum]
   Genes: PRDX6

654. (arm) (arm_HMR_2089)
   17beta-estradiol-3,4-semiquinone + 2 H2O → pmet_HMR_2089  (lysosome)
   Genes: TPO or PRDX6

655. (No1) (HMR_2089No1)
   8.0283e-06 prot_P07202 [extracellular] + pmet_HMR_2089 [lysosome] → 4-hydroxy-17beta-estradiol [lysosome] + H2O2 [lysosome]
   Genes: TPO

656. (reversible) (arm) (arm_HMR_2089_REV)
   4-hydroxy-17beta-estradiol + H2O2 → pmet_HMR_2089_REV  (lysosome)
   Genes: TPO or PRDX6

657. (reversible) (No1) (HMR_2089_REVNo1)
   8.0283e-06 prot_P07202 [extracellular] + pmet_HMR_2089_REV [lysosome] → 17beta-estradiol-3,4-semiquinone [lysosome] + 2 H2O [lysosome]
   Genes: TPO

658. (reversible) (No2) (HMR_2089_REVNo2)
   2.9026e-07 prot_P30041 [extracellular] + pmet_HMR_2089_REV [lysosome] → 17beta-estradiol-3,4-semiquinone [lysosome] + 2 H2O [lysosome]
   Genes: PRDX6

659. (No2) (HMR_2089No2)
   1.3275e-08 prot_P30041 [extracellular] + pmet_HMR_2089 [lysosome] → 4-hydroxy-17beta-estradiol [lysosome] + H2O2 [lysosome]
   Genes: PRDX6

660. (arm) (arm_HMR_2100)
   17beta-estradiol-2,3-semiquinone + 2 H+ + H2O → pmet_HMR_2100  (lysosome)
   Genes: TPO or PRDX6

661. (No1) (HMR_2100No1)
   8.0283e-06 prot_P07202 [extracellular] + pmet_HMR_2100 [lysosome] → 2-hydroxyestradiol-17beta [lysosome] + H2O2 [lysosome]
   Genes: TPO

662. (reversible) (arm) (arm_HMR_2100_REV)
   2-hydroxyestradiol-17beta + H2O2 → pmet_HMR_2100_REV  (lysosome)
   Genes: TPO or PRDX6

663. (reversible) (No1) (HMR_2100_REVNo1)
   8.0283e-06 prot_P07202 [extracellular] + pmet_HMR_2100_REV [lysosome] → 17beta-estradiol-2,3-semiquinone [lysosome] + 2 H+ [lysosome] + H2O [lysosome]
   Genes: TPO

664. (reversible) (No2) (HMR_2100_REVNo2)
   2.9026e-07 prot_P30041 [extracellular] + pmet_HMR_2100_REV [lysosome] → 17beta-estradiol-2,3-semiquinone [lysosome] + 2 H+ [lysosome] + H2O [lysosome]
   Genes: PRDX6

665. (No2) (HMR_2100No2)
   1.3275e-08 prot_P30041 [extracellular] + pmet_HMR_2100 [lysosome] → 2-hydroxyestradiol-17beta [lysosome] + H2O2 [lysosome]
   Genes: PRDX6